4 hydroxyphenylacetate catabolism in Pseudomonas nitroreducens NBRC 12694
Subsystem of EMBL GEMs Pseudomonas nitroreducens NBRC 12694, a genome-scale metabolic model of Pseudomonas nitroreducens NBRC 12694. It holds 7 reactions and 3 genes.
The model file names no subsystems; reactions are grouped by the subsystem or pathway that their identifiers have in BiGG, VMH, KEGG or MetaCyc, so a group may be only a fragment of its pathway.

1. 4 hydroxyphenylacetate 3 monooxygenase nadh (HPA3MO), EC 1.14.14.9
   H+ + Nicotinamide adenine dinucleotide - reduced + O2 + 4-Hydroxyphenylacetate → H2O + Nicotinamide adenine dinucleotide + 3-4-Dihydroxyphenylacetate  (cytosol)
   Genes: hpaC

2. 3 4 dihydroxyphenylacetate 2 3 dioxygenase (DHPDO), EC 1.13.11.15
   O2 + 3-4-Dihydroxyphenylacetate → H+ + 2-Hydroxy-5-carboxymethylmuconate-Semialdehyde  (cytosol)

3. 4 carboxy 2 hydroxymuconate 6 semialdehyde dehydrogenase (CMCMSAD), EC 1.2.1.60
   H2O + Nicotinamide adenine dinucleotide + 2-Hydroxy-5-carboxymethylmuconate-Semialdehyde → 2 H+ + Nicotinamide adenine dinucleotide - reduced + 5-Carboxymethyl-2-hydroxymuconate  (cytosol)

4. 5 carboxymethyl 2 hydroxymuconate delta isomerase (CMHMI), EC 5.3.3.10
   5-Carboxymethyl-2-hydroxymuconate → 5-Carboxy-2-oxohept-3-enedioate  (cytosol)
   Genes: WP_024765563.1

5. 5 carboxy 2 oxohept 3 enedioate decarboxylation (OPTCCL)
   H+ + 5-Carboxy-2-oxohept-3-enedioate → CO2 + 2-Hydroxyhepta-2-4-dienedioate  (cytosol)
   Genes: GJV37_RS28510

6. 2hh24dd hydratase (2HH24DDH)
   H2O + 2-Hydroxyhepta-2-4-dienedioate → 4-Hydroxy-2-ketopimelate  (cytosol)

7. 4h2kpi Lyase (4H2KPILY), EC 4.1.2.52
   4-Hydroxy-2-ketopimelate → Pyruvate + Succinic semialdehyde  (cytosol)

Genes: WP_024765563.1, hpaC, GJV37_RS28510